prepared_model (Unsaif/metabolic_modelling_advancements): Cofactor and Prosthetic Group Biosynthesis
Organism: Pseudomonas putida KT2440
153 reactions and 145 genes.
The model file names no subsystems; reactions are grouped by the subsystem or pathway that their identifiers have in BiGG, VMH, KEGG or MetaCyc, so a group may be only a fragment of its pathway.

- Apoprotein + CoA -> Acyl carrier protein + H+ + Adenosine 3',5'-bisphosphate in the cytosol. Acyl-carrier protein synthase (EC 2.7.8.7), encoded by PP_1183. MetaNetX MNXR95403.
- 5-amino-1-(5-phospho-D-ribosyl)imidazole + H2O + NAD+ -> 4-Amino-2-methyl-5-phosphomethylpyrimidine + 2 Formate + 3 H+ + NADH in the cytosol. 4-amino-2-methyl-5-phosphomethylpyrimidine synthetase, encoded by thiC [PP_4922]. MetaNetX MNXR142626.
- 4-Amino-2-methyl-5-phosphomethylpyrimidine + ATP -> 2-Methyl-4-amino-5-hydroxymethylpyrimidine diphosphate + ADP in the cytosol. Phosphomethylpyrimidine kinase (EC 2.7.4.7), encoded by thiD [PP_4782]. MetaNetX MNXR143305.
- 2-Methyl-4-amino-5-hydroxymethylpyrimidine diphosphate + 4-Methyl-5-(2-phosphoethyl)-thiazole + H+ -> Diphosphate + Thiamin monophosphate in the cytosol. Thiamine-phosphate diphosphorylase (EC 2.5.1.3), encoded by thiE [PP_4783]. Rhea 22328, 22329; KEGG R03223; MetaNetX MNXR104908.
- ATP + Thiamin monophosphate -> ADP + Thiamine diphosphate in the cytosol. Thiamine-phosphate kinase (EC 2.7.4.16), encoded by thiL [PP_0519]. Rhea 15913, 15916; KEGG R00617; MetaNetX MNXR104907.
- H2O + Thiamine diphosphate -> H+ + Phosphate + Thiamin monophosphate in the cytosol. Thiamin pyrophosphatase (EC 3.6.1.-, 3.6.1.15), encoded by rdgB [PP_5100]. Rhea 27998, 28000; KEGG R00615; MetaNetX MNXR104756.
- L-Aspartate + Ubiquinone-8 -> H+ + Iminoaspartate + Ubiquinol-8 in the cytosol. L-aspartate oxidase, encoded by nadB [PP_1426]. Rhea 28685, 28686; MetaNetX MNXR96091.
- Dihydroxyacetone phosphate + Iminoaspartate -> 2 H2O + Phosphate + Quinolinate in the cytosol. Quinolinate synthase (EC 2.5.1.72), encoded by nadA [PP_1231]. Rhea 25889, 25891; KEGG R04292; MetaNetX MNXR103400.
- 2 H+ + 5-Phospho-alpha-D-ribose 1-diphosphate + Quinolinate -> CO2 + Nicotinate D-ribonucleotide + Diphosphate in the cytosol. Nicotinate-nucleotide diphosphorylase (carboxylating) (EC 2.4.2.19), encoded by nadC [PP_0787]. Rhea 12735, 12733; KEGG R03348; MetaNetX MNXR101980.
- 5,6-Dimethylbenzimidazole + Nicotinate D-ribonucleotide -> N1-(5-Phospho-alpha-D-ribosyl)-5,6-dimethylbenzimidazole + H+ + Nicotinate in the cytosol. Nicotinate-nucleotide dimethylbenzimidazole phosphoribosyltransferase (EC 2.4.2.21), encoded by cobU [PP_1679]. Rhea 11196, 11197; KEGG R04148; MetaNetX MNXR101979.
- N1-(5-Phospho-alpha-D-ribosyl)-5,6-dimethylbenzimidazole + H2O -> Phosphate + N1-(alpha-D-ribosyl)-5,6-dimethylbenzimidazole in the cytosol. Alpha-ribazole 5-phosphate phosphatase (EC 3.1.3.73), encoded by PP_1680. Rhea 24457, 24456; KEGG R04594; MetaNetX MNXR104116.
- Adenosine-GDP-cobinamide + N1-(alpha-D-ribosyl)-5,6-dimethylbenzimidazole -> Adenosylcobalamin + GMP + H+ in the cytosol. Adenosylcobalamin 5'-phosphate synthase (EC 2.7.8.26), encoded by cobS [PP_1681]. KEGG R05223; MetaNetX MNXR95469.
- ATP + Cob(I)alamin + H+ <-> Adenosylcobalamin + Inorganic triphosphate in the cytosol. Cob(I)alamin adenosyltransferase (EC 2.5.1.17), encoded by cobO [PP_1672]. KEGG R01492; MetaNetX MNXR96476.
- ATP + Cobinamide + H+ <-> Adenosyl cobinamide + Inorganic triphosphate in the cytosol. Cobinamide adenyltransferase (EC 2.5.1.17), encoded by cobO [PP_1672]. MetaNetX MNXR96465.
- Adenosyl cobinamide + ATP -> Adenosyl cobinamide phosphate + ADP + H+ in the cytosol. Adenosyl cobinamide kinase (EC 2.7.1.156), encoded by cobP [PP_1678]. KEGG R05221; MetaNetX MNXR95465.
- Adenosyl cobinamide phosphate + GTP + H+ -> Adenosine-GDP-cobinamide + Diphosphate in the cytosol. Adenosyl cobinamide phosphate guanyltransferase (EC 2.7.7.62), encoded by cobP [PP_1678]. Rhea 22712, 22715; KEGG R05222; MetaNetX MNXR95216.
- ATP + H2O + Nicotinate + 5-Phospho-alpha-D-ribose 1-diphosphate -> ADP + Nicotinate D-ribonucleotide + Phosphate + Diphosphate in the cytosol. Nicotinic acid mononucleotide pyrophosphorylase (EC 6.3.4.21), encoded by pncB [PP_4868]. Rhea 36164, 36163; KEGG R01724; MetaNetX MNXR101909.
- L-Aspartate + Fumarate -> H+ + Iminoaspartate + Succinate in the cytosol. L-aspartate oxidase (EC 1.5.99), encoded by nadB [PP_1426]. Rhea 30043, 30045; MetaNetX MNXR96093.
- L-Aspartate + O2 -> Hydrogen peroxide + H+ + Iminoaspartate in the cytosol. L-aspartate oxidase (EC 1.4.3.16), encoded by nadB [PP_1426]. Rhea 25879, 25878; KEGG R00481; MetaNetX MNXR96094.
- ATP + GDP -> AMP + H+ + Guanosine 3',5'-bis(diphosphate) in the cytosol. GDP diphosphokinase (EC 2.7.6.5), encoded by relA [PP_1656] or spoT [PP_5302]. Rhea 28098, 28101; MetaNetX MNXR100088.
- H2O + Guanosine 3',5'-bis(diphosphate) -> GDP + Diphosphate in the cytosol. Guanosine-3',5'-bis(diphosphate) 3'-diphosphatase (EC 3.1.7.2), encoded by spoT [PP_5302]. Rhea 14254, 14255; KEGG R00336; MetaNetX MNXR103109.
- Oxidized glutathione + H+ + NADPH <-> 2 Reduced glutathione + NADP+ in the cytosol. Glutathione oxidoreductase (EC 1.8.1.7), encoded by gor [PP_3819]. Rhea 11740, 11743; KEGG R00115; MetaNetX MNXR100098.
- Formaldehyde + Reduced glutathione <-> Hydroxymethylglutathione in the cytosol. Formaldehyde glutathione ligase (spontaneous) (EC 4.4.1.22), encoded by PP_s0001. Rhea 22488, 22490; KEGG R06982; MetaNetX MNXR99239.
- Hydroxymethylglutathione + NAD+ <-> S-Formylglutathione + H+ + NADH in the cytosol. Formaldehyde dehydrogenase (EC 1.1.1.284), encoded by frmA [PP_1616]. Rhea 19985, 19987; KEGG R06983; MetaNetX MNXR99237.
- S-Formylglutathione + H2O -> Formate + Reduced glutathione + H+ in the cytosol. S-Formylglutathione hydralase (EC 3.1.2.12), encoded by frmC [PP_1617]. Rhea 14963, 14964; KEGG R00527; MetaNetX MNXR104357.
- Reduced glutathione + H2O -> Cys Gly + L-Glutamate in the periplasm. Glutathione hydralase (periplasmic) (EC 3.4.19.13), encoded by PP_3535 or ggt [PP_4659]. Rhea 28809, 28808; KEGG R00494; MetaNetX MNXR100136.
- ATP + Gamma-L-Glutamyl-L-cysteine + Glycine -> ADP + Reduced glutathione + H+ + Phosphate in the cytosol. Glutathione synthetase (EC 6.3.2.3), encoded by gshB [PP_4993]. Rhea 13558, 13557; KEGG R00497; MetaNetX MNXR100450.
- GTP + H2O -> 2-Amino-4-hydroxy-6-(erythro-1,2,3-trihydroxypropyl)dihydropteridine triphosphate + Formate + H+ in the cytosol. GTP cyclohydrolase I (EC 3.5.4.16), encoded by folEA-II [PP_2512] or folEA-I [PP_1823] or folEB [PP_3324]. Rhea 17476, 17473; KEGG R00424; MetaNetX MNXR100453.
- 2-Amino-4-hydroxy-6-(erythro-1,2,3-trihydroxypropyl)dihydropteridine triphosphate + H2O -> Acetaldehyde + 6-carboxy-5,6,7,8-tetrahydropterin + H+ + Inorganic triphosphate in the cytosol. 6-carboxy-5,6,7,8-tetrahydropterin synthase (EC 4.1.2.50), encoded by queD [PP_2341]. Rhea 27969, 27968; KEGG R09959; MetaNetX MNXR95095.
- 6-carboxy-5,6,7,8-tetrahydropterin + H+ -> 7-deaza-7-carboxyguanine + Ammonium in the cytosol. 7-deaza-7-carboxyguanine synthase (EC 4.3.99.3), encoded by queE [PP_1225]. Rhea 27974, 27976; KEGG R10002; MetaNetX MNXR96522.
- ATP + 7-deaza-7-carboxyguanine + Ammonium -> ADP + H2O + H+ + Phosphate + 7-cyano-7-carbaguanine in the cytosol. 7-cyano-7-carbaguanine synthase (EC 6.3.4.20), encoded by queC [PP_1226]. Rhea 27985, 27984; KEGG R09978; MetaNetX MNXR96492.
- 3 H+ + 2 NADPH + 7-cyano-7-carbaguanine -> 2 NADP+ + 7-aminomethyl-7-deazaguanine in the cytosol. 7-cyano-7-deazaguanine reductase (EC 1.7.1.13), encoded by queF [PP_2160]. Rhea 13410, 13411; KEGG R07605; MetaNetX MNXR96521.
- 2-Amino-4-hydroxy-6-(erythro-1,2,3-trihydroxypropyl)dihydropteridine triphosphate + H2O -> Dihydroneopterin monophosphate + H+ + Diphosphate in the cytosol. Dihydroneopterin triphosphate pyrophosphatase (EC 3.6.1.67), no gene assigned. Rhea 25302, 25305; KEGG R04638; MetaNetX MNXR97680.
- Dihydroneopterin monophosphate + H2O -> Dihydroneopterin + Phosphate in the cytosol. Dihydroneopterin monophosphate dephosphorylase (EC 3.6.1.-), no gene assigned. Rhea 25308, 25309; KEGG R04621; MetaNetX MNXR126238.
- Dihydroneopterin <-> Dihydromonapterin in the cytosol. Dihydroneopterin epimerase, encoded by folB [PP_0392]. MetaNetX MNXR138236.
- Dihydromonapterin + H+ + NADPH -> NADP+ + Tetrahydromonapterin in the cytosol. Dihydromonapterin reductase, encoded by folM [PP_4632]. MetaNetX MNXR97405.
- GTP + 3 H2O -> 2,5-Diamino-6-(ribosylamino)-4-(3H)-pyrimidinone 5'-phosphate + Formate + 2 H+ + Diphosphate in the cytosol. GTP cyclohydrolase II (25drapp) (EC 3.5.4.25), encoded by ribA [PP_0522] or ribAB-I [PP_0516] or ribAB-II [PP_3813]. Rhea 23707, 23705; KEGG R00425; MetaNetX MNXR100455.
- 2,5-Diamino-6-(ribosylamino)-4-(3H)-pyrimidinone 5'-phosphate + H2O + H+ -> 5-Amino-6-(5'-phosphoribosylamino)uracil + Ammonium in the cytosol. Diaminohydroxyphosphoribosylaminopryrimidine deaminase (25drapp) (EC 3.5.4.26), encoded by ribD [PP_0514]. Rhea 21871, 21869; KEGG R03459; MetaNetX MNXR97435.
- 5-Amino-6-(5'-phosphoribosylamino)uracil + H+ + NADPH -> 5-Amino-6-(5'-phosphoribitylamino)uracil + NADP+ in the cytosol. 5-amino-6-(5-phosphoribosylamino)uracil reductase (EC 1.1.1.193), encoded by ribD [PP_0514]. Rhea 17848, 17846; KEGG R03458; MetaNetX MNXR95898.
- 5-Amino-6-(5'-phosphoribitylamino)uracil + H2O -> 4-(1-D-Ribitylamino)-5-aminouracil + Phosphate in the cytosol. Pyrimidine phosphatase (EC 3.1.3.104, 3.1.3.-), no gene assigned. Rhea 25197, 25200; KEGG R07280; MetaNetX MNXR96145.
- 4-(1-D-Ribitylamino)-5-aminouracil + 3,4-dihydroxy-2-butanone 4-phosphate -> 6,7-Dimethyl-8-(1-D-ribityl)lumazine + 2 H2O + Phosphate in the cytosol. Riboflavin synthase (EC 2.5.1.9, 2.5.1.78), encoded by ribE [PP_0515] or ribC [PP_2916]. KEGG R04457; MetaNetX MNXR97501.
- 2 6,7-Dimethyl-8-(1-D-ribityl)lumazine -> 4-(1-D-Ribitylamino)-5-aminouracil + Riboflavin in the cytosol. Riboflavin synthase (EC 2.5.1.9), encoded by ribH [PP_0517]. Rhea 20773, 20774; KEGG R00066; MetaNetX MNXR103430.
- ATP + Riboflavin -> ADP + FMN + H+ in the cytosol. Riboflavin kinase (EC 2.7.1.26), encoded by ribF [PP_0602]. Rhea 14360, 14359; KEGG R00549; MetaNetX MNXR103429.
- ATP + FMN + H+ -> FAD + Diphosphate in the cytosol. FMN adenylyltransferase (EC 2.7.7.2), encoded by ribF [PP_0602]. Rhea 17239, 17240; KEGG R00161; MetaNetX MNXR95501.
- FMN + H+ + NADH -> Reduced FMN + NAD+ in the cytosol. FMN reductase (EC 1.5.1.41, 1.5.1.42, 1.5.1.36, 1.5.1.39, 1.5.1.-), encoded by fpr-II [PP_4646] or msuE [PP_2764]. Rhea 21620, 21622; KEGG R05705; MetaNetX MNXR99607.
- ATP + GTP -> AMP + Guanosine 3'-diphosphate 5'-triphosphate + H+ in the cytosol. GTP diphosphokinase (EC 2.7.6.5), encoded by relA [PP_1656]. Rhea 22091, 22089; KEGG R00429; MetaNetX MNXR100457.
- Guanosine 3'-diphosphate 5'-triphosphate + H2O -> GTP + Diphosphate in the cytosol. Guanosine 3'-diphosphate 5'-triphosphate 3'-diphosphatase (EC 3.1.7.2), encoded by spoT [PP_5302]. Rhea 33058, 33057; MetaNetX MNXR100094.
- Guanosine 3'-diphosphate 5'-triphosphate + H2O -> H+ + Phosphate + Guanosine 3',5'-bis(diphosphate) in the cytosol. Guanosine-5'-triphosphate,3'-diphosphate diphosphatase (EC 3.6.1.40, 3.6.1.11), encoded by ppx [PP_5216]. Rhea 13074, 13073; KEGG R03409; MetaNetX MNXR100099.
- 4-Amino-5-hydroxymethyl-2-methylpyrimidine + ATP -> 4-Amino-2-methyl-5-phosphomethylpyrimidine + ADP + H+ in the cytosol. Hydroxymethylpyrimidine kinase (ATP) (EC 2.7.1.49), encoded by thiD [PP_4782]. MetaNetX MNXR143164.
- 4 H+ + IscU with bound [4Fe-4S] cluster -> [4Fe-4S] iron-sulfur cluster + IscU scaffold protein in the cytosol. ISC [4Fe-4S] Transfer, encoded by iscA [PP_0844] and iscU [PP_0843]. MetaNetX MNXR100771.
- [4Fe-4S] iron-sulfur cluster + 2 S-Adenosyl-L-methionine + H+ + NAD+ + Octanoate (protein bound) -> [2Fe-2S] iron-sulfur cluster + 2 5'-Deoxyadenosine + 2 Fe2+ + Lipoate (protein bound) + 2 L-Methionine + NADH in the cytosol. Lipoate synthase, encoded by lipA [PP_4800]. MetaNetX MNXR101090.
- [2Fe-2S] iron-sulfur cluster + S-Adenosyl-L-methionine + Dethiobiotin -> [2Fe-1S] desulfurated iron-sulfur cluster + Biotin + 5'-Deoxyadenosine + H+ + L-Methionine in the cytosol. Biotin synthase, encoded by bioB [PP_0362]. MetaNetX MNXR96344.
- [2Fe-1S] desulfurated iron-sulfur cluster + IscS with bound sulfur + IscU scaffold protein -> 4 H+ + IscS sulfur acceptor protein + IscU with bound [2Fe-2S] cluster in the cytosol. ISC [2Fe-2S] regeneration, encoded by (iscS-I [PP_0842] or iscS-II [PP_2435]) and iscU [PP_0843]. MetaNetX MNXR100766.
- L-Cysteine + IscS sulfur acceptor protein -> L-Alanine + IscS with bound sulfur in the cytosol. ISC Cysteine desulfuration, encoded by iscS-I [PP_0842] or iscS-II [PP_2435]. MetaNetX MNXR100790.
- L-Alanine + Pimeloyl-[acyl-carrier protein] -> 8-Amino-7-oxononanoate + Acyl carrier protein + CO2 in the cytosol. 8-amino-7-oxononanoate synthase (EC 2.3.1.47), encoded by bioF [PP_0363]. KEGG R10124; MetaNetX MNXR95855.
- 8-Amino-7-oxononanoate + S-Adenosyl-L-methionine <-> S-Adenosyl-4-methylthio-2-oxobutanoate + 7,8-Diaminononanoate in the cytosol. Adenosylmethionine-8-amino-7-oxononanoate transaminase (EC 2.6.1.62), encoded by bioA [PP_4984]. Rhea 16863, 16861; KEGG R03231; MetaNetX MNXR95806.
- ATP + CO2 + 7,8-Diaminononanoate -> ADP + Dethiobiotin + 3 H+ + Phosphate in the cytosol. Dethiobiotin synthase (EC 6.3.3.3), encoded by bioD [PP_0366]. Rhea 15807, 15808; KEGG R03182; MetaNetX MNXR97180.
- IscS with bound sulfur + MoaD Protein with bound AMP + NADH -> AMP + IscS sulfur acceptor protein + MoaD Protein with thiocarboxylate + NAD+ in the cytosol. MoaD sulfuration (nadh, assumed), encoded by (iscS-I [PP_0842] or iscS-II [PP_2435]) and moaD [PP_1293]. MetaNetX MNXR101682.
- Cyclic pyranopterin monophosphate + Copper + 2 MoaD Protein with thiocarboxylate -> 5 H+ + 2 MoaD Protein with carboxylate + Molybdopterin in the cytosol. Molybdopterin synthase, encoded by moaD [PP_1293] and moaE [PP_1294]. MetaNetX MNXR143253.
- ATP + H+ + MoaD Protein with carboxylate -> MoaD Protein with bound AMP + Diphosphate in the cytosol. Molybdopterin synthase sulfurylase, encoded by moeB [PP_0735]. MetaNetX MNXR101736.
- ATP + H+ + Molybdopterin -> Adenylated molybdopterin + Diphosphate in the cytosol. Molybdopterin adenylyltransferase (EC 2.7.7.75), encoded by moaB-I [PP_2122] or moaB-II [PP_4600]. Rhea 31333, 31334; KEGG R09726; MetaNetX MNXR101730.
- 2 H+ + Molybdate + Adenylated molybdopterin -> AMP + Copper + H2O + Molybdenum cofactor in the cytosol. Molybdenum cofactor synthase, encoded by moeA [PP_2123]. MetaNetX MNXR138626.
- GTP + H+ + Molybdenum cofactor -> Molybdopterin guanine dinucleotide + Diphosphate in the cytosol. Molybdopterin guanine dinucleotide synthase, encoded by mobA [PP_3457]. MetaNetX MNXR138629.
- Molybdenum cofactor + Adenylated molybdopterin -> AMP + Bis-molybdenum cofactor + Copper in the cytosol. Bis-molybdenum cofactor synthase, encoded by moeA [PP_2123]. MetaNetX MNXR138144.
- Bis-molybdenum cofactor + GTP + H+ -> Bis-molybdopterin mono-guanine dinucleotide + Diphosphate in the cytosol. Bis-molybdopterin guanine dinucleotide synthase (single GDP), encoded by mobA [PP_3457]. MetaNetX MNXR96315.
- Bis-molybdopterin mono-guanine dinucleotide + GTP + H+ -> Bis-molybdopterin guanine dinucleotide + Diphosphate in the cytosol. Bis-molybdopterin guanine dinucleotide synthase, encoded by mobA [PP_3457]. MetaNetX MNXR96316.
- 2 H+ + Adenylated molybdopterin + Tungstate -> AMP + Copper + H2O + Tungsten binding cofactor in the cytosol. Tungsten pterin cofactor synthase, encoded by moeA [PP_2123]. MetaNetX MNXR138920.
- Adenylated molybdopterin + Tungsten binding cofactor -> AMP + Tungsten bispterin cofactor + Copper in the cytosol. Tungsten bispterin cofactor synthase, encoded by moeA [PP_2123]. MetaNetX MNXR138151.
- Tungsten bispterin cofactor + GTP + H+ -> Tungsten bispterin cofactor mono-guanine dinucleotide + Diphosphate in the cytosol. Tungsten bispterin guanine dinucleotide synthase (single GDP), encoded by mobA [PP_3457]. MetaNetX MNXR96356.
- Tungsten bispterin cofactor mono-guanine dinucleotide + GTP + H+ -> Tungsten bispterin cofactor guanine dinucleotide + Diphosphate in the cytosol. Tungsten bispterin guanine dinucleotide synthase, encoded by mobA [PP_3457]. MetaNetX MNXR96357.
- 4 H+ + IscU with bound [2Fe-2S] cluster -> [2Fe-2S] iron-sulfur cluster + IscU scaffold protein in the cytosol. ISC [2Fe-2S] Transfer, encoded by iscA [PP_0844] and iscU [PP_0843]. MetaNetX MNXR100769.
- 5'-Deoxyadenosine + H2O -> 5'-deoxyribose + Adenine in the cytosol. 5'-deoxyadenosine nuclosidase, no gene assigned. Rhea 29862, 29860; MetaNetX MNXR95069.
- Fe2+ + Protoporphyrin -> 2 H+ + Protoheme in the cytosol. Ferrochelatase (EC 4.99.1.1), encoded by hemH [PP_0744]. Rhea 22585, 22586; KEGG R00310; MetaNetX MNXR99471.
- Farnesyl diphosphate + H2O + Protoheme -> Heme O + Diphosphate in the cytosol. Heme O synthase (EC 2.5.1.-), encoded by cyoE [PP_0816] or PP_0110. Rhea 28073, 28070; KEGG R07411; MetaNetX MNXR100596.
- Fe2+ + Sirohydrochlorin -> 3 H+ + Siroheme in the cytosol. Sirohydrochlorin ferrochelatase (EC 4.99.1.4), encoded by cysG [PP_3999]. Rhea 24360, 24361; KEGG R02864; MetaNetX MNXR104375.
- H+ + Octanoyl-ACP (n-C8:0ACP) -> Acyl carrier protein + Octanoate (protein bound) in the cytosol. Lipoyl(octanoyl) transferase, encoded by lipB [PP_4801]. MetaNetX MNXR101089.
- S-Adenosyl-L-methionine + Malonyl CoA -> S-Adenosyl-L-homocysteine + Malonyl-CoA methyl ester in the cytosol. Malonyl-CoA methyltransferase, encoded by bioC [PP_0365]. Rhea 34900, 34899; MetaNetX MNXR101337.
- H+ + Malonyl-[acyl-carrier protein] + Malonyl-CoA methyl ester -> CO2 + CoA + 3-Oxo-glutaryl-[acyl-carrier protein] methyl ester in the cytosol. 3-Oxo-glutaryl-[ACP] methyl ester synthase, encoded by PP_4379 or PP_4545. MetaNetX MNXR102161.
- H+ + NADPH + 3-Oxo-glutaryl-[acyl-carrier protein] methyl ester -> 3-Hydroxyglutaryl-[acyl-carrier protein] methyl ester + NADP+ in the cytosol. 3-Oxo-glutaryl-[ACP] methyl ester reductase, encoded by fabG [PP_1914]. MetaNetX MNXR102160.
- 3-Hydroxyglutaryl-[acyl-carrier protein] methyl ester -> Enoylglutaryl-[acyl-carrier protein] methyl ester + H2O in the cytosol. 3-Oxo-glutaryl-[ACP] methyl ester dehydratase (EC 4.2.1.59), encoded by fabZ [PP_1602]. KEGG R10117; MetaNetX MNXR102159.
- Enoylglutaryl-[acyl-carrier protein] methyl ester + H+ + NADPH -> Glutaryl-[acyl-carrier protein] methyl ester + NADP+ in the cytosol. Enoylglutaryl-[ACP] methyl ester reductase (EC 1.3.1.10), no gene assigned. KEGG R10118; MetaNetX MNXR97906.
- Glutaryl-[acyl-carrier protein] methyl ester + H+ + Malonyl-[acyl-carrier protein] -> Acyl carrier protein + CO2 + 3-Oxo-pimeloyl-[acyl-carrier protein] methyl ester in the cytosol. 3-Oxo-pimeloyl-[ACP] methyl ester synthase, encoded by fabB [PP_4175]. MetaNetX MNXR102208.
- H+ + NADPH + 3-Oxo-pimeloyl-[acyl-carrier protein] methyl ester -> 3-Hydroxypimeloyl-[acyl-carrier protein] methyl ester + NADP+ in the cytosol. 3-Oxo-pimeloyl-[ACP] methyl ester reductase, encoded by fabG [PP_1914]. MetaNetX MNXR102207.
- 3-Hydroxypimeloyl-[acyl-carrier protein] methyl ester -> Enoylpimeloyl-[acyl-carrier protein] methyl ester + H2O in the cytosol. 3-Oxo-pimeloyl-[ACP] methyl ester dehydratase (EC 4.2.1.59), encoded by fabZ [PP_1602]. KEGG R10121; MetaNetX MNXR102206.
- Enoylpimeloyl-[acyl-carrier protein] methyl ester + H+ + NADPH -> NADP+ + Pimeloyl-[acyl-carrier protein] methyl ester in the cytosol. Enoylpimeloyl-[ACP] methyl ester reductase (EC 1.3.1.10), no gene assigned. KEGG R10122; MetaNetX MNXR97945.
- H2O + Pimeloyl-[acyl-carrier protein] methyl ester -> Methanol + Pimeloyl-[acyl-carrier protein] in the cytosol. Pimeloyl-[ACP] methyl ester esterase (EC 3.1.1.85), encoded by bioH [PP_0364]. KEGG R09725; MetaNetX MNXR103041.
- 2-C-methyl-D-erythritol 2,4-cyclodiphosphate + 2 Flavodoxin reduced + H+ -> 2 Flavodoxin semi oxidized + 1-hydroxy-2-methyl-2-(E)-butenyl 4-diphosphate + H2O in the cytosol. 2C-methyl-D-erythritol 2,4 cyclodiphosphate dehydratase, encoded by fdxA [PP_1625] and ispG [PP_0853]. MetaNetX MNXR101450.
- 1-hydroxy-2-methyl-2-(E)-butenyl 4-diphosphate + H+ + NADH -> Dimethylallyl diphosphate + H2O + NAD+ in the cytosol. 1-hydroxy-2-methyl-2-(E)-butenyl 4-diphosphate reductase (dmpp) (EC 1.17.1.2), encoded by ispH [PP_0606]. MetaNetX MNXR97524.
- Dimethylallyl diphosphate + Isopentenyl diphosphate -> Geranyl diphosphate + Diphosphate in the cytosol. Dimethylallyltranstransferase (EC 2.5.1.1), encoded by ispA [PP_0528]. Rhea 22410, 22409; KEGG R01658; MetaNetX MNXR97512.
- Geranyl diphosphate + Isopentenyl diphosphate -> Farnesyl diphosphate + Diphosphate in the cytosol. Geranyltranstransferase (EC 2.5.1.10), encoded by ispA [PP_0528]. Rhea 19361, 19364; KEGG R02003; MetaNetX MNXR99634.
- Farnesyl diphosphate + 5 Isopentenyl diphosphate -> All-trans-Octaprenyl diphosphate + 5 Diphosphate in the cytosol. Octaprenyl pyrophosphate synthase (EC 2.5.1.90), encoded by ispB [PP_0687]. Rhea 27801, 27799; KEGG R09248; MetaNetX MNXR102153.
- 4-Hydroxybenzoate + All-trans-Octaprenyl diphosphate -> 3-Octaprenyl-4-hydroxybenzoate + Diphosphate in the cytosol. Hydroxybenzoate octaprenyltransferase (EC 2.5.1.39), encoded by ubiA [PP_5318]. Rhea 27783, 27785; KEGG R05615; MetaNetX MNXR100566.
- 3-Octaprenyl-4-hydroxybenzoate + H+ -> 2-Octaprenylphenol + CO2 in the cytosol. Octaprenyl-hydroxybenzoate decarboxylase (EC 4.1.1.98), encoded by ubiD [PP_5213] or PP_0548. Rhea 27778, 27780; KEGG R04986; MetaNetX MNXR102201.
- 2-Octaprenylphenol + 0.5 O2 -> 2-Octaprenyl-6-hydroxyphenol in the cytosol. 2-Octaprenylphenol hydroxylase, encoded by ubiB [PP_5013]. MetaNetX MNXR102203.
- 2-Octaprenyl-6-hydroxyphenol + S-Adenosyl-L-methionine -> 2-Octaprenyl-6-methoxyphenol + S-Adenosyl-L-homocysteine + H+ in the cytosol. 2-octaprenyl-6-hydroxyphenol methylase (EC 2.1.1.222), encoded by ubiG [PP_1765]. Rhea 27772, 27773; KEGG R04988; MetaNetX MNXR102170.
- 2-Octaprenyl-6-methoxyphenol + 0.5 O2 -> 2-Octaprenyl-6-methoxy-1,4-benzoquinol in the cytosol. 2-octaprenyl-6-methoxyphenol hydroxylase, encoded by ubiH [PP_5199]. MetaNetX MNXR138671.
- 2-Octaprenyl-6-methoxy-1,4-benzoquinol + S-Adenosyl-L-methionine -> 2-Octaprenyl-3-methyl-6-methoxy- 1,4-benzoquinol + S-Adenosyl-L-homocysteine + H+ in the cytosol. 2-Octaprenyl-6-methoxy-benzoquinol methylase (EC 2.1.1.201), encoded by ubiE [PP_5011]. Rhea 27774, 27777; MetaNetX MNXR115030.
- 2-Octaprenyl-3-methyl-6-methoxy- 1,4-benzoquinol + 0.5 O2 -> 2-Octaprenyl-3-methyl-5-hydroxy-6-methoxy-1,4-benzoquinol in the cytosol. 2-Octaprenyl-3-methyl-6-methoxy-1,4-benzoquinol hydroxylase, encoded by coq [PP_0427] or visC [PP_5197]. MetaNetX MNXR138669.
- 2-Octaprenyl-3-methyl-5-hydroxy-6-methoxy-1,4-benzoquinol + S-Adenosyl-L-methionine -> S-Adenosyl-L-homocysteine + H+ + Ubiquinol-8 in the cytosol. 3-Dimethylubiquinonol 3-methyltransferase (EC 2.1.1.64), encoded by ubiG [PP_1765]. Rhea 28682, 28680; MetaNetX MNXR97527.
- Farnesyl diphosphate + 8 Isopentenyl diphosphate -> 8 Diphosphate + Undecaprenyl diphosphate in the cytosol. Undecaprenyl diphosphate synthase (EC 2.5.1.31), encoded by uppS [PP_1595]. MetaNetX MNXR105043.
- Isopentenyl diphosphate <-> Dimethylallyl diphosphate in the cytosol. Isopentenyl-diphosphate D-isomerase (EC 5.3.3.2), encoded by PP_0565. Rhea 23286, 23287; KEGG R01123; MetaNetX MNXR100796.
- 1-hydroxy-2-methyl-2-(E)-butenyl 4-diphosphate + H+ + NADH -> H2O + Isopentenyl diphosphate + NAD+ in the cytosol. 1-hydroxy-2-methyl-2-(E)-butenyl 4-diphosphate reductase (ipdp) (EC 1.17.1.2), encoded by ispH [PP_0606]. MetaNetX MNXR100874.
- 3-Methyl-2-oxobutanoate + H2O + 5,10-Methylenetetrahydrofolate -> 2-Dehydropantoate + 5,6,7,8-Tetrahydrofolate in the cytosol. 3-methyl-2-oxobutanoate hydroxymethyltransferase (EC 2.1.2.11), encoded by panB [PP_4699]. Rhea 11824, 11827; KEGG R01226; MetaNetX MNXR101702.
- 2-Dehydropantoate + H+ + NADPH -> NADP+ + (R)-Pantoate in the cytosol. 2-dehydropantoate 2-reductase (EC 1.1.1.169), encoded by PP_2998 or panE [PP_1351] or PP_2325. Rhea 16233, 16234; KEGG R02472; MetaNetX MNXR97779.
- Beta-Alanine + ATP + (R)-Pantoate -> AMP + H+ + (R)-Pantothenate + Diphosphate in the cytosol. Pantothenate synthase (EC 6.3.2.1), encoded by panC [PP_4700]. Rhea 10914, 10913; KEGG R02473; MetaNetX MNXR102345.
- ATP + (R)-Pantothenate -> D-4'-Phosphopantothenate + ADP + H+ in the cytosol. Pantothenate kinase (EC 2.7.1.33), encoded by coaX [PP_0438]. Rhea 16376, 16375; KEGG R03018; MetaNetX MNXR103050.
- D-4'-Phosphopantothenate + CTP + L-Cysteine -> N-((R)-4-Phosphopantothenoyl)-L-cysteine + CMP + H+ + Diphosphate in the cytosol. Phosphopantothenate-cysteine ligase (EC 6.3.2.5), encoded by dfp [PP_5285]. Rhea 19399, 19400; KEGG R04231; MetaNetX MNXR103119.
- N-((R)-4-Phosphopantothenoyl)-L-cysteine + H+ -> CO2 + Pantetheine 4'-phosphate in the cytosol. Phosphopantothenoylcysteine decarboxylase (EC 4.1.1.36), encoded by dfp [PP_5285]. Rhea 16793, 16796; KEGG R03269; MetaNetX MNXR103098.
- ATP + H+ + Pantetheine 4'-phosphate -> Dephospho-CoA + Diphosphate in the cytosol. Pantetheine-phosphate adenylyltransferase (EC 2.7.7.3), encoded by coaD [PP_5123]. Rhea 19803, 19802; KEGG R03035; MetaNetX MNXR95892.
- ATP + Dephospho-CoA -> ADP + CoA + H+ in the cytosol. Dephospho-CoA kinase (EC 2.7.1.24), encoded by coaE [PP_0631]. Rhea 18248, 18245; KEGG R00130; MetaNetX MNXR97762.
- 7,8-Dihydrofolate + H+ + NADPH <-> NADP+ + 5,6,7,8-Tetrahydrofolate in the cytosol. Dihydrofolate reductase (EC 1.5.1.3), encoded by folA [PP_5132]. Rhea 15010, 15009; KEGG R00939; MetaNetX MNXR97401.
- H2O + NAD+ -> AMP + 2 H+ + NMN in the cytosol. NAD diphosphatase (EC 3.6.1.22, 3.6.1.9), encoded by nudC [PP_4029]. Rhea 11802, 11800; KEGG R00103; MetaNetX MNXR101861.
- ATP + H+ + NMN -> NAD+ + Diphosphate in the cytosol. Nicotinamide-nucleotide adenylyltransferase (EC 2.7.7.18, 2.7.7.1), encoded by nadD [PP_4810]. Rhea 21361, 21362; KEGG R00137; MetaNetX MNXR95841.
- H2O + NMN -> Ammonium + Nicotinate D-ribonucleotide in the cytosol. Nicotinamide-nucleotide amidase (EC 3.5.1.42), encoded by pncC [PP_1628]. Rhea 12402, 12400; KEGG R02322; MetaNetX MNXR101969.
- H2O + NMN -> H+ + Nicotinamide + Alpha-D-Ribose 5-phosphate in the cytosol. NMN nucleosidase (EC 3.2.2.14), encoded by Nuh [PP_2460]. MetaNetX MNXR101971.
- ATP + NAD+ -> ADP + H+ + NADP+ in the cytosol. NAD kinase (EC 2.7.1.23), encoded by ppnK [PP_2012]. Rhea 18631, 18632; KEGG R00104; MetaNetX MNXR101882.
- H2O + NAD+ -> ADPribose + H+ + Nicotinamide in the cytosol. NAD nucleosidase (EC 3.5.1.-, 3.2.2.5, 3.2.2.6), no gene assigned. Rhea 16304, 16302; KEGG R00102; MetaNetX MNXR101888.
- ATP + Deamino-NAD+ + Ammonium -> AMP + H+ + NAD+ + Diphosphate in the cytosol. NAD synthase (nh3) (EC 6.3.5.1, 6.3.1.5), encoded by nadE [PP_4869]. Rhea 21188, 21190; KEGG R00189; MetaNetX MNXR101897.
- ATP + Pyridoxamine -> ADP + H+ + Pyridoxamine 5'-phosphate in the cytosol. Pyridoxamine kinase (EC 2.7.1.35), encoded by pdxY [PP_5357]. Rhea 25104, 25106; KEGG R02493; MetaNetX MNXR103357.
- H2O + O2 + Pyridoxamine 5'-phosphate -> Hydrogen peroxide + Ammonium + Pyridoxal 5'-phosphate in the cytosol. Pyridoxamine 5'-phosphate oxidase (EC 1.4.3.5), encoded by pdxH [PP_1129]. Rhea 15818, 15819; KEGG R00277; MetaNetX MNXR103355.
- ATP + Pyridoxal -> ADP + H+ + Pyridoxal 5'-phosphate in the cytosol. Pyridoxal kinase (EC 2.7.1.35), encoded by pdxY [PP_5357]. Rhea 10225, 10227; KEGG R00174; MetaNetX MNXR103361.
- ATP + Pyridoxine -> ADP + H+ + Pyridoxine 5'-phosphate in the cytosol. Pyridoxine kinase (EC 2.7.1.35), encoded by pdxY [PP_5357]. Rhea 25111, 25110; KEGG R01909; MetaNetX MNXR103362.
- O2 + Pyridoxine 5'-phosphate -> Hydrogen peroxide + Pyridoxal 5'-phosphate in the cytosol. Pyridoxine 5'-phosphate oxidase (EC 1.4.3.5), encoded by pdxH [PP_1129]. Rhea 15151, 15149; KEGG R00278; MetaNetX MNXR102438.
- L-Cysteine + SufSE sulfur acceptor complex -> L-Alanine + SufSE with bound sulfur in the cytosol. SUF Cysteine desulfuration, encoded by csdA [PP_1529] and PP_1528. MetaNetX MNXR104298.
- Chorismate + L-Glutamine -> 4-amino-4-deoxychorismate + L-Glutamate in the cytosol. 4-amino-4-deoxychorismate synthase (EC 2.6.1.85), encoded by pabB [PP_2329]. Rhea 11672, 11675; KEGG R01716; MetaNetX MNXR95440.
- 4-amino-4-deoxychorismate -> 4-Aminobenzoate + H+ + Pyruvate in the cytosol. 4-aminobenzoate synthase (EC 4.1.3.38), encoded by pabC [PP_1917]. Rhea 16201, 16203; KEGG R05553; MetaNetX MNXR95436.
- Glyceraldehyde 3-phosphate + H+ + Pyruvate -> CO2 + 1-deoxy-D-xylulose 5-phosphate in the cytosol. 1-deoxy-D-xylulose 5-phosphate synthase (EC 2.2.1.7), encoded by dxs [PP_0527]. Rhea 12605, 12607; KEGG R05636; MetaNetX MNXR97831.
- 1-deoxy-D-xylulose 5-phosphate + NAD+ + O-Phospho-4-hydroxy-L-threonine -> CO2 + 2 H2O + H+ + NADH + Pyridoxine 5'-phosphate + Phosphate in the cytosol. Pyridoxine 5'-phosphate synthase, encoded by pdxA [PP_0402] and pdxJ [PP_1436]. MetaNetX MNXR102439.
- ATP + L-Cysteine + 1-deoxy-D-xylulose 5-phosphate + L-Tyrosine -> 4-Hydroxy-benzyl alcohol + 4-Methyl-5-(2-phosphoethyl)-thiazole + L-Alanine + AMP + CO2 + H2O + H+ + Diphosphate in the cytosol. Thiazole phosphate synthesis, encoded by (iscS-I [PP_0842] or iscS-II [PP_2435]) and thiG [PP_5104] and thiI [PP_5045] and PP_5105. MetaNetX MNXR104858.
- 1-deoxy-D-xylulose 5-phosphate + H+ + NADPH -> 2-C-methyl-D-erythritol 4-phosphate + NADP+ in the cytosol. 1-deoxy-D-xylulose reductoisomerase (EC 1.1.1.267), encoded by dxr [PP_1597]. Rhea 13720, 13717; KEGG R05688; MetaNetX MNXR97830.
- 2-C-methyl-D-erythritol 4-phosphate + CTP + H+ -> 4-(cytidine 5'-diphospho)-2-C-methyl-D-erythritol + Diphosphate in the cytosol. 2-C-methyl-D-erythritol 4-phosphate cytidylyltransferase (EC 2.7.7.60), encoded by ispD [PP_1614]. Rhea 13430, 13429; KEGG R05633; MetaNetX MNXR96807.
- 4-(cytidine 5'-diphospho)-2-C-methyl-D-erythritol + ATP -> 2-phospho-4-(cytidine 5'-diphospho)-2-C-methyl-D-erythritol + ADP + H+ in the cytosol. 4-(cytidine 5'-diphospho)-2-C-methyl-D-erythritol kinase (EC 2.7.1.148), encoded by ispE [PP_0723]. Rhea 18437, 18440; KEGG R05634; MetaNetX MNXR96558.
- ATP + Dihydropteroate + L-Glutamate -> ADP + 7,8-Dihydrofolate + H+ + Phosphate in the cytosol. Dihydrofolate synthase (EC 6.3.2.12, 6.3.2.17), encoded by folC [PP_1997]. Rhea 23585, 23587; KEGG R02237; MetaNetX MNXR140043.
- ATP + L-Glutamate + TRNA (Glu) -> AMP + L-Glutamyl-tRNA(Glu) + Diphosphate in the cytosol. Glutamyl-tRNA synthetase (EC 6.1.1.17, 6.1.1.24), encoded by gltX [PP_1977]. KEGG R05578; MetaNetX MNXR100295.
- L-Glutamyl-tRNA(Glu) + H+ + NADPH -> L-Glutamate 1-semialdehyde + NADP+ + TRNA (Glu) in the cytosol. Glutamyl-tRNA reductase (EC 1.2.1.70), encoded by hemA [PP_0732]. KEGG R04109; MetaNetX MNXR100294.
- L-Glutamate 1-semialdehyde <-> 5-Amino-4-oxopentanoate in the cytosol. Glutamate-1-semialdehyde aminotransferase (EC 5.4.3.8), encoded by hemL [PP_4784]. Rhea 14265, 14267; KEGG R02272; MetaNetX MNXR99850.
- 2 5-Amino-4-oxopentanoate -> 2 H2O + H+ + Porphobilinogen in the cytosol. Porphobilinogen synthase (EC 4.2.1.24), encoded by hemBB [PP_3322] or hemB [PP_2913]. Rhea 24064, 24066; KEGG R00036; MetaNetX MNXR103095.
- H2O + 4 Porphobilinogen -> Hydroxymethylbilane + 4 Ammonium in the cytosol. Hydroxymethylbilane synthase (EC 2.5.1.61, 4.3.1.8), encoded by hemC [PP_0186]. Rhea 13187, 13186; KEGG R00084; MetaNetX MNXR100658.
- Hydroxymethylbilane -> H2O + Uroporphyrinogen III in the cytosol. Uroporphyrinogen-III synthase (EC 4.2.1.75), encoded by hemD [PP_0187]. Rhea 18966, 18968; KEGG R03165; MetaNetX MNXR105139.
- 2 S-Adenosyl-L-methionine + Uroporphyrinogen III -> 2 S-Adenosyl-L-homocysteine + Dihydrosirohydrochlorin + H+ in the cytosol. Uroporphyrinogen methyltransferase (EC 2.1.1.107), encoded by cobA [PP_2090] or cysG [PP_3999] or PP_0188. Rhea 32462, 32461; KEGG R03194; MetaNetX MNXR105137.
- Dihydrosirohydrochlorin + NAD+ -> H+ + NADH + Sirohydrochlorin in the cytosol. Sirohydrochlorin dehydrogenase (NAD) (EC 1.3.1.76), encoded by cysG [PP_3999]. Rhea 15613, 15614; KEGG R03947; MetaNetX MNXR104373.
- 4 H+ + Uroporphyrinogen III -> 4 CO2 + Coproporphyrinogen III in the cytosol. Uroporphyrinogen decarboxylase (uroporphyrinogen III) (EC 4.1.1.37), encoded by hemE [PP_5074]. Rhea 19868, 19865; KEGG R03197; MetaNetX MNXR105140.
- 2 S-Adenosyl-L-methionine + Coproporphyrinogen III -> 2 CO2 + 2 5'-Deoxyadenosine + 2 L-Methionine + Protoporphyrinogen IX in the cytosol. Oxygen Independent coproporphyrinogen-III oxidase (EC 1.3.98.3, 1.3.99.22), encoded by hemN [PP_4264]. Rhea 15425, 15427; KEGG R06895; MetaNetX MNXR96881.
- 1.5 O2 + Protoporphyrinogen IX -> 3 H2O + Protoporphyrin in the cytosol. Protoporphyrinogen oxidase (aerobic) (EC 1.3.3.4), encoded by PP_0189. MetaNetX MNXR103128.
- Coproporphyrinogen III + 2 H+ + O2 -> 2 CO2 + 2 H2O + Protoporphyrinogen IX in the cytosol. Coproporphyrinogen oxidase (O2 required) (EC 1.3.3.3), encoded by hemF [PP_0073]. Rhea 18257, 18258; KEGG R03220; MetaNetX MNXR96880.
- L-Glutamate + 2-Oxo-3-hydroxy-4-phosphobutanoate <-> 2-Oxoglutarate + O-Phospho-4-hydroxy-L-threonine in the cytosol. O-Phospho-4-hydroxy-L-threonine:2-oxoglutarate aminotransferase (EC 2.6.1.52), encoded by serC [PP_1768]. Rhea 16576, 16575; KEGG R05085; MetaNetX MNXR102169.
- H2O + O-Phospho-4-hydroxy-L-threonine -> 4-Hydroxy-L-threonine + Phosphate in the cytosol. 4-Hydroxy-L-threonine synthase (EC 4.2.3.1), encoded by thrC [PP_1471] or PP_0662. Rhea 30659, 30662; KEGG R05086; MetaNetX MNXR95024.
- Adenosyl cobyrinate diamide + 4 ATP + 4 L-Glutamine + 4 H2O -> Adenosyl-cobyric acid + 4 ADP + 4 L-Glutamate + 4 H+ + 4 Phosphate in the cytosol. Adenosylcobyric acid synthase (glutamine-hydrolysing) (EC 6.3.5.10), encoded by cobQ [PP_1677]. MetaNetX MNXR95441.
- Chorismate -> 4-Hydroxybenzoate + Pyruvate in the cytosol. Chorismate pyruvate lyase (EC 4.1.3.40), encoded by ubiC [PP_5317]. Rhea 16508, 16505; KEGG R01302; MetaNetX MNXR96711.
- GTP + H2O -> Cyclic pyranopterin monophosphate + Diphosphate in the cytosol. Cyclic pyranopterin monophosphate synthase (EC 4.1.99.18), encoded by (PP_1969 and moaC [PP_1292]) or (PP_2482 and moaC [PP_1292]) or (moaA [PP_4597] and moaC [PP_1292]). MetaNetX MNXR142714.
- D-Ribulose 5-phosphate -> 3,4-dihydroxy-2-butanone 4-phosphate + Formate + H+ in the cytosol. 3,4-Dihydroxy-2-butanone-4-phosphate synthase (EC 4.1.99.12), encoded by ribAB-II [PP_3813] or ribB [PP_0530] or ribAB-I [PP_0516]. KEGG R07281; MetaNetX MNXR97178.
- D-Erythrose 4-phosphate + H2O + NAD+ <-> 4-Phospho-D-erythronate + 2 H+ + NADH in the cytosol. Erythrose 4-phosphate dehydrogenase (EC 1.2.1.72), encoded by epd [PP_4964]. Rhea 12058, 12057; KEGG R01825; MetaNetX MNXR97842.
- 4-Phospho-D-erythronate + NAD+ <-> H+ + NADH + 2-Oxo-3-hydroxy-4-phosphobutanoate in the cytosol. Erythronate 4-phosphate (4per) dehydrogenase (EC 1.1.1.290), encoded by pdxB [PP_2117]. Rhea 18831, 18830; KEGG R04210; MetaNetX MNXR102495.